One subsystem of Path2Models BMID000000141279, a genome-scale metabolic model of Melissococcus plutonius (strain DAT561): 3 reactions and 1 gene.
The model assigns no subsystems; reactions are grouped by the KEGG pathway of their KEGG reaction, so a group may be only a fragment of its pathway. Arrows are two-way because the pipeline did not curate directions.

- 3-methyl-2-oxobutanoate + L-glutamate ⇌ L-valine zwitterion + 2-oxoglutarate in the intracellular. L-Valine:2-oxoglutarate aminotransferase (EC 2.6.1.42, 2.6.1.6), encoded by MPD5_0977.
- 3-methyl-2-oxobutanoate + L-alanine zwitterion ⇌ L-valine zwitterion + pyruvate in the intracellular. L-Valine:pyruvate aminotransferase (EC 2.6.1.66), encoded by MPD5_0977.
- H(+) + NADH(2-) + NH4(+) + 3-methyl-2-oxobutanoate ⇌ L-valine zwitterion + H2O + NAD(+) in the intracellular. L-Valine:NAD+ oxidoreductase(deaminating) (EC 1.4.1.23, 1.4.1.9), encoded by MPD5_0977.

Subsystem: Valine, leucine and isoleucine biosynthesis